One subsystem of iFLAV (SBGlab/iFLAV), a genome-scale metabolic model of Pseudomonas putida KT2440: 4 reactions and 2 genes.
The model file names no subsystems; reactions are grouped by the subsystem or pathway that their identifiers have in BiGG, VMH, KEGG or MetaCyc, so a group may be only a fragment of its pathway.

- ATP + Coenzyme_A + tetradecanoate n C140 → AMP + Diphosphate + Tetradecanoyl CoA n C140CoA in the cytosol. fatty acid CoA ligase tetradecanoate, encoded by PP_4549 or PP_4550.
- ATP + Coenzyme_A + Hexadecanoate n C160 → AMP + Palmitoyl CoA n C160CoA + Diphosphate in the cytosol. C160 fatty acid activation, encoded by PP_4549 or PP_4550.
- ATP + Coenzyme_A + octadecanoate n C180 → AMP + Diphosphate + Stearoyl CoA n C180CoA in the cytosol. C180 fatty acid activation, encoded by PP_4549 or PP_4550.
- ATP + Coenzyme_A + octadecenoate n C181 → AMP + Octadecenoyl CoA n C181CoA + Diphosphate in the cytosol. C181 fatty acid activation, encoded by PP_4549 or PP_4550.

Subsystem: Fatty acid synthesis